Aldehyde degradation in an organism or community that the file does not name
Subsystem of iLB1025_tmp (combogenomics/SyntheticMicrobialLoop), a genome-scale metabolic model of an organism or community that the file does not name. It holds 5 reactions and 4 genes.
The model file names no subsystems; reactions are grouped by the subsystem or pathway that their identifiers have in BiGG, VMH, KEGG or MetaCyc, so a group may be only a fragment of its pathway.

1. Aldehyde dehydrogenase (heptanal) (ALDD3C7_c)
   H2O + Heptanal + NAD+ -> 2 H+ + Heptanoate + NADH  (cytoplasm)
   Genes: 301160

2. Aldehyde dehydrogenase (trans-hexadec-2-enal) (ALDD3C161_c)
   H2O + Hexadecenal + NAD+ -> 2 H+ + (E)-hexadec-2-enoate + NADH  (cytoplasm)
   Genes: 301160

3. Acyl-CoA synthetase (16:1(2E)) (FACOAL_161_2E_c)
   ATP + CoA + (E)-hexadec-2-enoate -> AMP + (E)-hexadec-2-enoyl-CoA + Diphosphate  (cytoplasm)
   Genes: 310127 or 301842

4. Carnitine acyltransferase (C16:1(2E)) (CATC162E_c)
   L-Carnitine + (E)-hexadec-2-enoyl-CoA -> CoA + (2E)-hexadecenoyl-l-carnitine  (cytoplasm)
   Genes: 310576

5. Carnitine acyltransferase (C7:0) (CATC70_c)
   L-Carnitine + heptanoyl-COA -> CoA + heptanoyl-l-carnitine  (cytoplasm)
   Genes: 310576

Genes: 301160, 310127, 301842, 310576